AGORA2 Parabacteroides goldsteinii ERR2230163: Vitamin B12 metabolism
Organism: Parabacteroides goldsteinii ERR2230163
20 reactions and 11 genes.
Reactions are grouped by the subsystem they have in other AGORA2 strains.

- Adenosyl cobyrinate diamide + 4 ATP + 4 L-glutamine + 4 H2O => adenosyl-cobyric acid + 4 ADP + 4 L-glutamate + 4 H+ + 4 phosphate in the cytoplasm. adenosylcobyric acid synthase (glutamine-hydrolysing) (EC 6.3.5.10), encoded by ERR2230163.contigs.RAST.CDS.847. MetaNetX MNXR81554.
- adenosyl-cobyric acid + 1-Aminopropan-2-ol + ATP => Adenosyl cobinamide + ADP + H+ + phosphate in the cytoplasm. adenosylcobinamide-phosphate synthase (EC 6.3.1.10), encoded by ERR2230163.contigs.RAST.CDS.1165. MetaNetX MNXR81553.
- Adenosyl cobinamide + ATP => Adenosyl cobinamide phosphate + ADP + H+ in the cytoplasm. Adenosyl cobinamide kinase (EC 2.7.1.156), encoded by ERR2230163.contigs.RAST.CDS.1167. MetaNetX MNXR81559.
- Adenosyl cobinamide phosphate + GTP + H+ => Adenosine-GDP-cobinamide + Diphosphate in the cytoplasm. Adenosyl cobinamide phosphate guanyltransferase (EC 2.7.1.156), encoded by ERR2230163.contigs.RAST.CDS.1167. MetaNetX MNXR356.
- Adenosine-GDP-cobinamide + N1-(alpha-D-ribosyl)-5,6-dimethylbenzimidazole => Adenosylcobalamin + GMP + H+ in the cytoplasm. Adenosylcobalamin 5-phosphate synthase (EC 3.1.3.73), encoded by ERR2230163.contigs.RAST.CDS.1169. MetaNetX MNXR81563.
- Adenosyl cobinamide + GTP => Adenosyl cobinamide phosphate + GDP + H+ in the cytoplasm. Adenosyl cobinamide kinase (GTP) (EC 2.7.1.156), encoded by ERR2230163.contigs.RAST.CDS.1167. MetaNetX MNXR85460.
- ATP + Cobinamide + H+ <=> Adenosyl cobinamide + triphosphate(5-) in the cytoplasm. Cobinamide adenyltransferase (EC 2.5.1.17), no gene assigned. MetaNetX MNXR81868.
- adenosyl-cobyric acid + D-1-Aminopropan-2-ol O-phosphate + ATP => Adenosyl cobinamide phosphate + ADP + H+ + phosphate in the cytoplasm. adenosylcobinamide-phosphate synthase (EC 6.3.1.10), encoded by ERR2230163.contigs.RAST.CDS.1165. MetaNetX MNXR469.
- cobalt-precorrin 8 <=> Cobyrinate in the cytoplasm. precorrin-8X methylmutase (EC 5.4.1.2), encoded by ERR2230163.contigs.RAST.CDS.672. MetaNetX MNXR82041.
- 2 S-Adenosyl-L-methionine + Coproporphyrinogen III => 2 CO2 + 2 5-Deoxyadenosine + 2 L-methionine + Protoporphyrinogen IX in the cytoplasm. Oxygen Independent coproporphyrinogen-III oxidase (EC 1.3.99.22), encoded by ERR2230163.contigs.RAST.CDS.2241 or ERR2230163.contigs.RAST.CDS.700. MetaNetX MNXR1273.
- S-Adenosyl-L-methionine + Precorrin 3B => S-Adenosyl-L-homocysteine + 3 H+ + Precorrin 4 in the cytoplasm. precorrin-3B C17-methyltransferase (EC 2.1.1.131), encoded by ERR2230163.contigs.RAST.CDS.672. MetaNetX MNXR4114.
- S-Adenosyl-L-methionine + Precorrin 4 => S-Adenosyl-L-homocysteine + H+ + Precorrin 5 in the cytoplasm. precorrin-4 C11-methyltransferase (EC 2.1.1.133), encoded by ERR2230163.contigs.RAST.CDS.670. MetaNetX MNXR4113.
- S-Adenosyl-L-methionine + dihydrosirohydrochlorin => S-Adenosyl-L-homocysteine + H+ + Precorrin 3 A in the cytoplasm. precorrin-2 C20-methyltransferase (EC 2.1.1.130), encoded by ERR2230163.contigs.RAST.CDS.664. MetaNetX MNXR4115.
- H+ + Precorrin 8 => Hydrogenobyrinate in the cytoplasm. precorrin-8X methylmutase (EC 5.4.1.2), encoded by ERR2230163.contigs.RAST.CDS.672. MetaNetX MNXR83577.
- N1-(5-Phospho-alpha-D-ribosyl)-5,6-dimethylbenzimidazole + H2O => phosphate + N1-(alpha-D-ribosyl)-5,6-dimethylbenzimidazole in the cytoplasm. alpha-ribazole 5-phosphate phosphatase (EC 3.1.3.-), encoded by ERR2230163.contigs.RAST.CDS.1170. MetaNetX MNXR4671.
- Co2+ + sirohydrochlorin => cobalt-precorrin 2 + H+ in the cytoplasm. sirohydrochlorin cobaltochelatase, irreversible (EC 4.99.1.3), encoded by ERR2230163.contigs.RAST.CDS.675. MetaNetX MNXR85382.
- S-Adenosyl-L-methionine + cobalt-precorrin 2 => S-Adenosyl-L-homocysteine + cobalt-precorrin 3 + H+ in the cytoplasm. precorrin-2 C20-methyltransferase (EC 2.1.1.130), encoded by ERR2230163.contigs.RAST.CDS.664. MetaNetX MNXR82029.
- S-Adenosyl-L-methionine + cobalt-precorrin 3 => S-Adenosyl-L-homocysteine + cobalt-precorrin 4 in the cytoplasm. precorrin-3B C17-methyltransferase (EC 2.1.1.131), encoded by ERR2230163.contigs.RAST.CDS.672. MetaNetX MNXR68567.
- S-Adenosyl-L-methionine + cobalt-precorrin 4 => S-Adenosyl-L-homocysteine + cobalt-precorrin 5 + H+ in the cytoplasm. precorrin-4 C11-methyltransferase (EC 2.1.1.133), encoded by ERR2230163.contigs.RAST.CDS.670. MetaNetX MNXR68568.
- Fe2+ + sirohydrochlorin => 3 H+ + Siroheme in the cytoplasm. sirohydrochlorin ferrochelatase (EC 2.1.1.107, 1.3.1.76, 4.99.1.4), encoded by ERR2230163.contigs.RAST.CDS.675. MetaNetX MNXR69900.

Genes: ERR2230163.contigs.RAST.CDS.1167, ERR2230163.contigs.RAST.CDS.1165, ERR2230163.contigs.RAST.CDS.847, ERR2230163.contigs.RAST.CDS.1169, ERR2230163.contigs.RAST.CDS.664, ERR2230163.contigs.RAST.CDS.672, ERR2230163.contigs.RAST.CDS.670, ERR2230163.contigs.RAST.CDS.2241, ERR2230163.contigs.RAST.CDS.700, ERR2230163.contigs.RAST.CDS.1170, ERR2230163.contigs.RAST.CDS.675